Path2Models BMID000000142669: Naphthalene degradation
Organism: Chamaesiphon minutus PCC 6605
2 reactions and 1 gene.
The model assigns no subsystems; reactions are grouped by the KEGG pathway of their KEGG reaction, so a group may be only a fragment of its pathway. Arrows are two-way because the pipeline did not curate directions.

reaction | equation | compartment | EC | gene rule | PMID
1-hydroxymethylnaphthalene:NAD+ oxidoreductase | H(+) + NADH(2-) + 1-naphthaldehyde <=> (1-naphthyl)methanol + NAD(+) | intracellular | 1.1.1.1 | Cha6605_4900 | -
(2-naphthyl)methanol:NAD+ oxidoreductase | H(+) + NADH(2-) + 2-naphthaldehyde <=> (2-naphthyl)methanol + NAD(+) | intracellular | 1.1.1.1, 1.1.1.90 | Cha6605_4900 | -